MetaCyc:photorespiration I in Arabidopsis thaliana
Subsystem of Model Exported from COBRA Toolbox (emilpaulitz/PCM), a genome-scale metabolic model of Arabidopsis thaliana. It holds 4 reactions and 7 genes.

1. RuBisCO (RBO_h), EC 4.1.1.39
   O2, oxygen + Ribulose 1,5-bisphosphate + 3 rubisco carboxylation/oxygenation constraint → 2 H+, proton + 3-Phosphoglycerate + 2-Phosphoglycolate  (chloroplast)
   Genes: ((lcl_VAHF01000001.1_prot_TXG73371.1_1950 or rbcL) and RBCS1A) or ((lcl_VAHF01000001.1_prot_TXG73371.1_1950 or rbcL) and RBCS3B) or ((lcl_VAHF01000001.1_prot_TXG73371.1_1950 or rbcL) and RBCS2B) or ((lcl_VAHF01000001.1_prot_TXG73371.1_1950 or rbcL) and RBCS1B)
   Rhea 36631, 36632; KEGG R03140; MetaNetX MNXR191183

2. 2-phosphoglycolate phosphohydrolase (R01334), EC 3.1.3.18
   H2O, water + 2-Phosphoglycolate → Orthophosphate + Glycolate  (chloroplast)
   Genes: lcl_VAHF01000012.1_prot_TXG48880.1_414
   Rhea 14369, 14370; KEGG R01334; MetaNetX MNXR102543

3. D-glycerate:NAD+ 2-oxidoreductase (R01388), EC 1.1.1.26, 1.1.1.29, 1.1.1.81
   NADH + Hydroxypyruvate → NAD+ + Glycerate  (chloroplast)
   Rhea 17905, 17906; KEGG R01388; MetaNetX MNXR100325
   Note: Imported from aragem model, gpr from Uniprot

4. GCEA kinase (GCEAK_h), EC 2.7.1.31
   Adenosine 5-triphosphate + Glycerate → Adenosine 5-diphosphate + H+, proton + 3-Phosphoglycerate  (chloroplast)
   Rhea 23516, 23517; KEGG R01514; MetaNetX MNXR100328

Genes: lcl_VAHF01000012.1_prot_TXG48880.1_414, lcl_VAHF01000001.1_prot_TXG73371.1_1950, rbcL, RBCS1A, RBCS3B, RBCS2B, RBCS1B